superoxide radicals degradation in an organism or community that the file does not name
Subsystem of agita_genomic (mishakula-group/Dechloromonas_agitata_GSM), a genome-scale metabolic model of an organism or community that the file does not name. It holds 5 reactions and 2 genes.

1. hydrogen-peroxide:hydrogen-peroxide oxidoreductase (CAT), EC 1.11.1.6, 1.11.1.21
   2 H2O2-c0 => 2 H2O-c0 + O2-c0  (cytosol)
   Genes: NZ_KI912532_1_2371331_2373484

2. Hydorogen-peroxide:hydrogen-peroxide oxidoreductase (rxn01932_c0), EC 1.11.1.6, 1.11.1.21
   3 O2-c0 + 2 3-Hydroxyanthranilate-c0 => 3 H2O2-c0 + Cinnavalininate  (cytosol)
   Genes: NZ_KI912532_1_2371331_2373484

3. methanol:hydrogen-peroxide oxidoreductase (PRDX), EC 1.11.1.6, 1.11.1.21
   H2O2-c0 + Methanol-c0 => 2 H2O-c0 + Formaldehyde-c0  (cytosol)
   Genes: NZ_KI912532_1_2371331_2373484

4. Hydorogen-peroxide:hydrogen-peroxide oxidoreductase (rxn11962_c0), EC 1.11.1.6, 1.11.1.21
   4 O2-c0 + 2 3-Hydroxyanthranilate-c0 => 2 H+-c0 + 2 H2O2-c0 + 2 O2- + Cinnavalininate  (cytosol)
   Genes: NZ_KI912532_1_2371331_2373484

5. Superoxide:superoxide oxidoreductase (rxn00206_c0), EC 1.15.1.1
   2 H+-c0 + 2 O2- => H2O2-c0 + O2-c0  (cytosol)
   Genes: NZ_KI912532_1_3555648_3556229

Genes: NZ_KI912532_1_2371331_2373484, NZ_KI912532_1_3555648_3556229